Drug metabolism - cytochrome P450 in Lactobacillus crispatus
Subsystem of Lactobacillus crispatus FB077-07 (Tjmoutinho/Lactobacillus), a genome-scale metabolic model of Lactobacillus crispatus. It holds 3 reactions and 2 genes.
The model file names no subsystems; reactions are grouped by the subsystem or pathway that their identifiers have in BiGG, VMH, KEGG or MetaCyc, so a group may be only a fragment of its pathway.

- NAD + 4-Hydroxy-5-phenyltetrahydro-1,3-oxazin-2-one <-> NADH + H+ + 5-Phenyl-1,3-oxazinane-2,4-dione in the cytosol. 4-hydroxy-5-phenyltetrahydro-1,3-oxazin-2-one:NAD+ oxidoreductase (EC 1.1.1.1), encoded by 883092_._3_._peg_._1356 or 883092_._3_._peg_._1357.
- NADH + H+ + Aldophosphamide <-> NAD + Alcophosphamide in the cytosol. alcophosphamide:NAD+ oxidoreductase (EC 1.1.1.1), encoded by 883092_._3_._peg_._1356 or 883092_._3_._peg_._1357.
- NAD + 2-Phenyl-1,3-propanediol monocarbamate <-> NADH + H+ + 3-Carbamoyl-2-phenylpropionaldehyde in the cytosol. 2-phenyl-1,3-propanediol monocarbamate:NAD+ oxidoreductase (EC 1.1.1.1), encoded by 883092_._3_._peg_._1356 or 883092_._3_._peg_._1357.